# Nicotinate and nicotinamide metabolism - Borreliella afzelii HLJ01
KEGG pathway bafh00760
Organism: Borreliella afzelii HLJ01 (Prokaryotes > Bacteria > Spirochaetota > Borreliella)
Derived from the reference map by orthology, which does not show that the pathway is active here.
Class: Metabolism > Metabolism of cofactors and vitamins

Reactions:
Nicotinate D-ribonucleotide <=> Deamino-NAD+. ATP + Nicotinate D-ribonucleotide <=> Diphosphate + Deamino-NAD+ (R03005, EC 2.7.7.18). Catalysed by nicotinate-nucleotide adenylyltransferase: BafHLJ01_0861.
Deamino-NAD+ => NAD+. ATP + Deamino-NAD+ + L-Glutamine + H2O <=> AMP + Diphosphate + NAD+ + L-Glutamate (R00257, EC 6.3.5.1). Catalysed by NAD+ synthase (glutamine-hydrolysing): BafHLJ01_0567.
Nicotinate D-ribonucleotide <=> Nicotinate. Nicotinate D-ribonucleotide + Diphosphate + ADP + Orthophosphate <=> Nicotinate + 5-Phospho-alpha-D-ribose 1-diphosphate + ATP + H2O + H+ (R01724, EC 6.3.4.21). Catalysed by nicotinate phosphoribosyltransferase: BafHLJ01_0702.
Nicotinamide D-ribonucleotide <=> NAD+. ATP + Nicotinamide D-ribonucleotide <=> Diphosphate + NAD+ (R00137, EC 2.7.7.18). Catalysed by nicotinate-nucleotide adenylyltransferase: BafHLJ01_0861.
NAD+ => NADP+. ATP + NAD+ <=> ADP + NADP+ (R00104, EC 2.7.1.23). Catalysed by NAD+ kinase: BafHLJ01_0338.
